Cardiolipin Biosynthesis CL(i-12:0/13:0/i-16:0/18:2(9Z,11Z)) (SMP0670121)

Organism: Rattus norvegicus
Category: Metabolite Pathway / Metabolic
Propagated by homology from SMP0228214

Summary:
Cardiolipin (CL) is an important component of the inner mitochondrial membrane where it constitutes about 20% of the total lipid composition. It is essential for the optimal function of numerous enzymes that are involved in mitochondrial energy metabolism (Wikipedia). Cardiolipin biosynthesis occurs mainly in the mitochondria, but there also exists an alternative synthesis route for CDP-diacylglycerol that takes place in the endoplasmic reticulum. This second route may supplement this pathway. All membrane-localized enzymes are coloured dark green in the image. First, dihydroxyacetone phosphate (or glycerone phosphate) from glycolysis is used by the cytosolic enzyme glycerol-3-phosphate dehydrogenase [NAD(+)] to synthesize sn-glycerol 3-phosphate. Second, the mitochondrial outer membrane enzyme glycerol-3-phosphate acyltransferase esterifies an acyl-group to the sn-1 position of sn-glycerol 3-phosphate to form 1-acyl-sn-glycerol 3-phosphate (lysophosphatidic acid or LPA). Third, the enzyme 1-acyl-sn-glycerol-3-phosphate acyltransferase converts LPA into phosphatidic acid (PA or 1,2-diacyl-sn-glycerol 3-phosphate) by esterifying an acyl-group to the sn-2 position of the glycerol backbone. PA is then transferred to the inner mitochondrial membrane to continue cardiolipin synthesis. Fourth, magnesium-dependent phosphatidate cytidylyltransferase catalyzes the conversion of PA into CDP-diacylglycerol. Fifth, CDP-diacylglycerol--glycerol-3-phosphate 3-phosphatidyltransferase synthesizes phosphatidylglycerophosphate (PGP). Sixth, phosphatidylglycerophosphatase and protein-tyrosine phosphatase dephosphorylates PGP to form phosphatidylglycerol (PG). Last, cardiolipin synthase catalyzes the synthesis of cardiolipin by transferring a phosphatidyl group from a second CDP-diacylglycerol to PG. It requires a divalent metal cation cofactor.

References:
PMID 15057822, PMID 22673903, PMID 15489334, PMID 15632090